Aminobenzoate degradation in an organism or community that the file does not name
Subsystem of Paenibacillus_SEED_model (davidarturolr/BCOM4102), a genome-scale metabolic model of an organism or community that the file does not name. It holds 3 reactions and 5 genes.
The model file names no subsystems; reactions are grouped by the subsystem or pathway that their identifiers have in BiGG, VMH, KEGG or MetaCyc, so a group may be only a fragment of its pathway.

1. Acylamide aminohydrolase (rxn03869_c0), EC 3.5.1.4
   H2O + Benzamide -> NH3 + Benzoate  (cytosol_0)
   Genes: fig|6666666.757261.peg.3172

2. 4-Nitrophenyl phosphate phosphohydrolase (rxn02166_c0), EC 3.1.3.1, 3.1.3.2, 3.1.3.41
   H2O + 4-Nitrophenyl phosphate -> Phosphate + PNP  (cytosol_0)
   Genes: fig|6666666.757261.peg.2267 or fig|6666666.757261.peg.2347 or fig|6666666.757261.peg.3370

3. 4 hydroxybenzoate carboxy lyase phenol forming (rxn00921_c0), EC 4.1.1.61
   H+ + 4-Hydroxybenzoate <-> CO2 + Phenol  (cytosol_0)
   Genes: fig|6666666.757261.peg.4508